A KEGG organism pathway
Organism: Francisella philomiragia subsp. philomiragia ATCC 25015 O#319L (Prokaryotes > Bacteria > other Gammaproteobacteria > Francisella)
Projected from a reference pathway through KEGG orthologs, so not all of it need apply to this organism.

Reactions
  3-Oxo-OPC8-CoA => OPC6-CoA. OPC6-CoA + Acetyl-CoA <=> CoA + 3-Oxo-OPC8-CoA (R07891, EC 2.3.1.16). Catalysed by acetyl-CoA acyltransferase: BZ13_768.
  3-Oxo-OPC6-CoA => OPC4-CoA. OPC4-CoA + Acetyl-CoA <=> CoA + 3-Oxo-OPC6-CoA (R07895, EC 2.3.1.16). Catalysed by acetyl-CoA acyltransferase: BZ13_768.
  3-Oxo-OPC4-CoA => (+)-7-Isojasmonic acid CoA. (+)-7-Isojasmonic acid CoA + Acetyl-CoA <=> CoA + 3-Oxo-OPC4-CoA (R07899, EC 2.3.1.16). Catalysed by acetyl-CoA acyltransferase: BZ13_768.

The pathway described above: alpha-Linolenic acid metabolism - Francisella philomiragia subsp. philomiragia ATCC 25015 O#319L
KEGG pathway fpt00592
Class: Metabolism > Lipid metabolism
